Pathway: Tryptophan metabolism - Corynebacterium diphtheriae C7 (beta)
KEGG pathway cds00380
Organism: Corynebacterium diphtheriae C7 (beta) (Prokaryotes > Bacteria > Actinomycetota > Corynebacterium)
Derived from the reference map by orthology, which does not show that the pathway is active here.
Class: Metabolism > Amino acid metabolism

[Reactions]
  3-Hydroxyanthranilate => Cinnavalininate. 2 3-Hydroxyanthranilate + 4 Oxygen <=> Cinnavalininate + 2 Superoxide + 2 Hydrogen peroxide + 2 H+ (R02670, EC 1.11.1.6). Catalysed by catalase: katA (CDC7B_0234).
  2-Oxoadipate => Glutaryl-CoA. 2-Oxoadipate + CoA + NAD+ <=> Glutaryl-CoA + CO2 + NADH + H+ (R01933, EC 1.2.1.-). Catalysed by dihydrolipoyl dehydrogenase: lpd (CDC7B_0313).
  Acetoacetyl-CoA => Acetyl-CoA. 2 Acetyl-CoA <=> CoA + Acetoacetyl-CoA (R00238, EC 2.3.1.9). Catalysed by acetyl-CoA C-acetyltransferase: fadA (CDC7B_2109).
